Mismatch repair - Rhodococcus sp. ZPP
KEGG pathway rhzp03430
Organism: Rhodococcus sp. ZPP (Prokaryotes > Bacteria > Actinomycetota > Rhodococcus)
Derived from the reference map by orthology, which does not show that the pathway is active here.
Only part of this genome's gene assignments is listed here.
Class: Genetic Information Processing > Replication and repair

DNA mismatch repair (MMR) is a highly conserved biological pathway that plays a key role in maintaining genomic stability. MMR corrects DNA mismatches generated during DNA replication, thereby preventing mutations from becoming permanent in dividing cells. MMR also suppresses homologous recombination and was recently shown to play a role in DNA damage signaling. Defects in MMR are associated with genome-wide instability, predisposition to certain types of cancer including HNPCC, resistance to certain chemotherapeutic agents, and abnormalities in meiosis and sterility in mammalian systems. The Escherichia coli MMR pathway has been extensively studied and is well characterized. In E. coli, the mismatch-activated MutS-MutL-ATP complex licenses MutH to incise the nearest unmethylated GATC sequence. UvrD and an exonuclease generate a gap. This gap is filled by pol III and DNA ligase. The GATC sites are then methylated by Dam. Several human MMR proteins have been identified based on their homology to E. coli MMR proteins. These include human homologs of MutS and MutL. Although E. coli MutS and MutL proteins are homodimers, human MutS and MutL homologs are heterodimers. The role of hemimethylated dGATC sites as a signal for strand discrimination is not conserved from E. coli to human. Human MMR is presumed to be nick-directed in vivo, and is thought to discriminate daughter and template strands using a strand-specific nick.

## Genes
* ligA (HYG77_28650): DNA ligase (NAD+) [K01972; EC 6.5.1.2]
* dnaE (HYG77_02955): DNA polymerase III subunit alpha [K02337; EC 2.7.7.7]
* dnaN (HYG77_16040): DNA polymerase III subunit beta [K02338; EC 2.7.7.7]
* HYG77_04175: DNA polymerase III subunit delta [K02340; EC 2.7.7.7]
